One subsystem of SRR9205964.asm1 (Gibbons-Lab/2021_microbiome_course_data), a genome-scale metabolic model of an organism or community that the file does not name: 4 reactions and 2 genes.
The model file names no subsystems; reactions are grouped by the subsystem or pathway that their identifiers have in BiGG, VMH, KEGG or MetaCyc, so a group may be only a fragment of its pathway.

reaction | equation | compartment | EC | gene rule | PMID
GDP mannose 6 dehydrogenase | GDP-D-mannose + H2O + 2 Nicotinamide adenine dinucleotide → GDP D mannuronate + 3 H+ + 2 Nicotinamide adenine dinucleotide - reduced | cytosol | - | k141_61_50 | -
Prealginate biosynthesis from KT2440 | 5 GDP D mannuronate [cytosol] + H2O [cytosol] → 5 GDP [cytosol] + 5 H+ [periplasm] + Prealginate KT2440 beta 1 4 linked copolymers of beta D mannuronic acid 5 units [periplasm] | several | - | - | -
O Acetylation of Alginate  5 units   acetyl coa dependent | 5 Acetyl-CoA [cytosol] + Prealginate KT2440 beta 1 4 linked copolymers of beta D mannuronic acid 5 units [periplasm] → Alginate 5 units of D mannuronate completelly acetylated [periplasm] + 5 Coenzyme A [cytosol] | several | - | k141_3_162 | -
Alginate secretion  AlgE dependent | Alginate 5 units of D mannuronate completelly acetylated [periplasm] → Alginate 5 units of D mannuronate completelly acetylated [extracellular space] | several | - | - | -

Subsystem: Alginate biosynthesis